# Pentose phosphate pathway - Geobacter sp. M18
KEGG pathway geb00030
Organism: Geobacter sp. M18 (Prokaryotes > Bacteria > Thermodesulfobacteriota > Geobacter)
Projected from a reference pathway through KEGG orthologs, so not all of it need apply to this organism.
Class: Metabolism > Carbohydrate metabolism

The pentose phosphate pathway is a process of glucose turnover that produces NADPH as reducing equivalents and pentoses as essential parts of nucleotides. There are two different phases in the pathway. One is irreversible oxidative phase in which glucose-6P is converted to ribulose-5P by oxidative decarboxylation, and NADPH is generated. The other is reversible non-oxidative phase in which phosphorylated sugars are interconverted to generate xylulose-5P, ribulose-5P, and ribose-5P. Phosphoribosyl pyrophosphate (PRPP) formed from ribose-5P is an activated compound used in the biosynthesis of histidine and purine/pyrimidine nucleotides. This pathway map also shows the Entner-Doudoroff pathway where 6-P-gluconate is dehydrated and then cleaved into pyruvate and glyceraldehyde-3P.

[Pentose phosphate pathway, non-oxidative phase, fructose-6P => ribose-5P (module M00007, complete in this genome)]
1. D-Fructose 6-phosphate + D-Glyceraldehyde 3-phosphate <=> D-Erythrose 4-phosphate + D-Xylulose 5-phosphate (R01067, EC 2.2.1.1). Catalysed by transketolase: GM18_0316, GM18_0317, GM18_1241.
2. D-Erythrose 4-phosphate + D-Fructose 6-phosphate <=> Sedoheptulose 7-phosphate + D-Glyceraldehyde 3-phosphate. Sedoheptulose 7-phosphate + D-Glyceraldehyde 3-phosphate <=> D-Erythrose 4-phosphate + D-Fructose 6-phosphate (R08575, EC 2.2.1.2). Catalysed by transaldolase: GM18_1242, GM18_3743.
3. Sedoheptulose 7-phosphate + D-Glyceraldehyde 3-phosphate <=> D-Ribose 5-phosphate + D-Xylulose 5-phosphate (R01641, EC 2.2.1.1). Catalysed by transketolase: GM18_0316, GM18_0317, GM18_1241.
4. D-Xylulose 5-phosphate <=> D-Ribulose 5-phosphate. D-Ribulose 5-phosphate <=> D-Xylulose 5-phosphate (R01529, EC 5.1.3.1). Catalysed by ribulose-phosphate 3-epimerase: GM18_0562.
5. D-Ribulose 5-phosphate <=> D-Ribose 5-phosphate. D-Ribose 5-phosphate <=> D-Ribulose 5-phosphate (R01056, EC 5.3.1.6). Catalysed by ribose 5-phosphate isomerase B: GM18_3074.

[Pentose phosphate pathway (Pentose phosphate cycle) (module M00004, partly present)]
1. beta-D-Glucose 6-phosphate => D-Glucono-1,5-lactone 6-phosphate. Reaction R02736 or R10907. No gene is listed for this step.
2. D-Glucono-1,5-lactone 6-phosphate => 6-Phospho-D-gluconate. Reaction R02035. No gene is listed for this step.
3. 6-Phospho-D-gluconate => D-Ribulose 5-phosphate. Reaction R01528 or R10221. No gene is listed for this step.
4. D-Ribulose 5-phosphate <=> D-Xylulose 5-phosphate. Reaction R01529 (GM18_0562), as in step 4 of module M00007.
5. From the product of step 3: D-Ribulose 5-phosphate <=> D-Ribose 5-phosphate. Reaction R01056 (GM18_3074), as in step 5 of module M00007.
6. D-Ribose 5-phosphate + D-Xylulose 5-phosphate <=> Sedoheptulose 7-phosphate + D-Glyceraldehyde 3-phosphate. Reaction R01641 (GM18_0316, GM18_0317, GM18_1241), as in step 3 of module M00007.
7. Sedoheptulose 7-phosphate + D-Glyceraldehyde 3-phosphate <=> D-Erythrose 4-phosphate + D-Fructose 6-phosphate. Reaction R08575 (GM18_1242, GM18_3743), as in step 2 of module M00007.
8. D-Erythrose 4-phosphate + D-Xylulose 5-phosphate <=> D-Fructose 6-phosphate + D-Glyceraldehyde 3-phosphate. Reaction R01067 (GM18_0316, GM18_0317, GM18_1241), as in step 1 of module M00007.
9. D-Fructose 6-phosphate <=> alpha-D-Glucose 6-phosphate. alpha-D-Glucose 6-phosphate <=> D-Fructose 6-phosphate (R13199, EC 5.3.1.9). Catalysed by glucose-6-phosphate isomerase: GM18_0683.
10. alpha-D-Glucose 6-phosphate <=> beta-D-Glucose 6-phosphate (R02739, EC 5.3.1.9). Catalysed by glucose-6-phosphate isomerase: GM18_0683.

[Formaldehyde assimilation, ribulose monophosphate pathway (module M00345, partly present)]
1. D-Ribulose 5-phosphate + Formaldehyde <=> D-arabino-Hex-3-ulose 6-phosphate. Reaction R05338. No gene is listed for this step.
2. D-arabino-Hex-3-ulose 6-phosphate <=> D-Fructose 6-phosphate. Reaction R05339. No gene is listed for this step.
3. D-Fructose 6-phosphate => D-Fructose 1,6-bisphosphate. ATP + D-Fructose 6-phosphate <=> ADP + D-Fructose 1,6-bisphosphate (R00756, EC 2.7.1.11). Catalysed by 6-phosphofructokinase 1: GM18_2306; ATP-dependent phosphofructokinase / diphosphate-dependent phosphofructokinase: GM18_2688, GM18_3001.
4. D-Fructose 1,6-bisphosphate <=> D-Glyceraldehyde 3-phosphate. D-Fructose 1,6-bisphosphate <=> Glycerone phosphate + D-Glyceraldehyde 3-phosphate (R01068, EC 4.1.2.13). Catalysed by fructose-bisphosphate aldolase, class II: GM18_3488.

[Further reactions]
D-Ribose 5-phosphate <=> 5-Phospho-alpha-D-ribose 1-diphosphate. ATP + D-Ribose 5-phosphate <=> AMP + 5-Phospho-alpha-D-ribose 1-diphosphate (R01049, EC 2.7.6.1). Catalysed by ribose-phosphate pyrophosphokinase: GM18_2635.
D-Glyceraldehyde => D-Glycerate. D-Glyceraldehyde + H2O + Oxidized ferredoxin <=> D-Glycerate + H+ + Reduced ferredoxin (R08571, EC 1.2.7.5). Catalysed by aldehyde:ferredoxin oxidoreductase: GM18_0358, GM18_1209, GM18_1306, GM18_1843, GM18_1821, GM18_3212, GM18_3420.
D-Glyceraldehyde 3-phosphate => 3-Phospho-D-glycerate. D-Glyceraldehyde 3-phosphate + NADP+ + H2O <=> 3-Phospho-D-glycerate + NADPH + H+ (R01058, EC 1.2.1.9). Catalysed by glyceraldehyde-3-phosphate dehydrogenase (NADP+): GM18_1512.
D-Fructose 6-phosphate <=> D-Fructose 1,6-bisphosphate. Diphosphate + D-Fructose 6-phosphate <=> Orthophosphate + D-Fructose 1,6-bisphosphate (R00764, EC 2.7.1.90). Catalysed by ATP-dependent phosphofructokinase / diphosphate-dependent phosphofructokinase: GM18_2688, GM18_3001.
D-Fructose 1,6-bisphosphate => D-Fructose 6-phosphate. D-Fructose 1,6-bisphosphate + H2O <=> D-Fructose 6-phosphate + Orthophosphate (R00762, EC 3.1.3.11). Catalysed by fructose-1,6-bisphosphatase I: GM18_1758.
alpha-D-Glucose 6-phosphate <=> beta-D-Fructose 6-phosphate (R02740, EC 5.3.1.9). Catalysed by glucose-6-phosphate isomerase: GM18_0683.
D-Glycerate => 2-Phospho-D-glycerate. D-Glycerate + ATP <=> 2-Phospho-D-glycerate + ADP (R08572, EC 2.7.1.165). Catalysed by glycerate 2-kinase: GM18_4073.

[Compounds on the reference map, across all species]
Pyruvate; D-Glucose; D-Ribose 5-phosphate; D-Glyceraldehyde 3-phosphate; 5-Phospho-alpha-D-ribose 1-diphosphate; D-Ribose; D-Glucono-1,5-lactone; D-Ribulose 5-phosphate; 2-Dehydro-3-deoxy-D-gluconate; beta-D-Glucose; D-Xylulose 5-phosphate; D-Gluconic acid; D-Glycerate; D-Erythrose 4-phosphate; 6-Phospho-D-gluconate; D-Glyceraldehyde; alpha-D-Ribose 1-phosphate; 2-Phospho-D-glycerate; alpha-D-Glucose 6-phosphate; 2-Deoxy-D-ribose 1-phosphate; 2-Deoxy-D-ribose 5-phosphate; D-Ribose 1,5-bisphosphate; beta-D-Glucose 6-phosphate; 6-Phospho-2-dehydro-D-gluconate; D-Glucono-1,5-lactone 6-phosphate; Deoxyribose; 2-Amino-2-deoxy-D-gluconate; 2-Dehydro-3-deoxy-6-phospho-D-gluconate; beta-D-Fructose 6-phosphate; beta-D-Fructose 1,6-bisphosphate; Sedoheptulose 7-phosphate; D-arabino-Hex-3-ulose 6-phosphate; 2-Keto-D-gluconic acid

[Modules complete in this genome]
PRPP biosynthesis, ribose-5P => PRPP (M00005)
Pentose phosphate pathway, non-oxidative phase, fructose-6P => ribose-5P (M00007)
